Cardiolipin Biosynthesis CL(14:0/18:2(9Z,12Z)/18:2(9Z,12Z)/18:0) (PW277357)

Organism: Mus musculus
Category: Metabolic
Propagated by homology from PW202856

Reactions among these elements:
1. Dihydroxyacetone phosphate + NADH => Glycerol 3-phosphate + NAD; catalysed by Glycerol-3-phosphate dehydrogenase [NAD(+)], cytoplasmic (Gpd1)
2. CDP-DG(14:0/18:2(9Z,12Z)) + Glycerol 3-phosphate => PGP(14:0/18:2(9Z,12Z)) + Cytidine monophosphate; catalysed by CDP-diacylglycerol--glycerol-3-phosphate 3-phosphatidyltransferase, mitochondrial
3. Tetradecanoyl-CoA  + Glycerol 3-phosphate => Coenzyme A + LysoPA(14:0/0:0); catalysed by Glycerol-3-phosphate acyltransferase (Gpam), glycerol-3-phosphate acyltransferase
4. LysoPA(14:0/0:0) + Linoleoyl-CoA => Coenzyme A + PA(14:0/18:2(9Z,12Z)); catalysed by 1-Acyl-sn-glycerol-3-phosphate acyltransferase epsilon

Proteins:
Glycerol-3-phosphate dehydrogenase [NAD(+)], cytoplasmic (Gpd1, P13707); Glycerol-3-phosphate dehydrogenase [NAD(+)], cytoplasmic (Gpd1, Q5DTS5); 1-Acyl-sn-glycerol-3-phosphate acyltransferase epsilon (Agpat5, Q9D1E8); 1-acyl-sn-glycerol-3-phosphate acyltransferase epsilon (Agpat5, Q8CGN6); Phosphatidate cytidylyltransferase 2 (Cds2, Q99L43); Phosphatidate cytidylyltransferase 2 (Cds2, Q6NSU1); CDP-diacylglycerol--glycerol-3-phosphate 3-phosphatidyltransferase, mitochondrial (Pgs1, Q8BHF7); CDP-diacylglycerol--glycerol-3-phosphate 3-phosphatidyltransferase, mitochondrial (Pgs1, Q8R4R7); Phosphatidylglycerophosphatase and protein-tyrosine phosphatase 1 (Ptpmt1, Q66GT5); Phosphatidylglycerophosphatase and protein-tyrosine phosphatase 1 (Ptpmt1, Q9D622); Glycerol-3-phosphate acyltransferase; Cardiolipin synthase

Genes in the diagram:
Gpam, Crls1

Metabolites:
CDP-DG(14:0/18:2(9Z,12Z)); CDP-DG(18:2(9Z,12Z)/18:0); Coenzyme A; Cytidine monophosphate; Cytidine triphosphate; Dihydroxyacetone phosphate; Glycerol 3-phosphate; Hydrogen Ion; Linoleoyl-CoA; LysoPA(14:0/0:0); NAD; NADH; PA(14:0/18:2(9Z,12Z)); PG(16:0/16:0); PGP(14:0/18:2(9Z,12Z)); Phosphate; Pyrophosphate; Tetradecanoyl-CoA ; Water

Description:
Cardiolipin (CL) is an important component of the inner mitochondrial membrane where it constitutes about 20% of the total lipid composition. It is essential for the optimal function of numerous enzymes that are involved in mitochondrial energy metabolism (Wikipedia). Cardiolipin biosynthesis occurs mainly in the mitochondria, but there also exists an alternative synthesis route for CDP-diacylglycerol that takes place in the endoplasmic reticulum. This second route may supplement this pathway. All membrane-localized enzymes are coloured dark green in the image. First, dihydroxyacetone phosphate (or glycerone phosphate) from glycolysis is used by the cytosolic enzyme glycerol-3-phosphate dehydrogenase [NAD(+)] to synthesize sn-glycerol 3-phosphate. Second, the mitochondrial outer membrane enzyme glycerol-3-phosphate acyltransferase esterifies an acyl-group to the sn-1 position of sn-glycerol 3-phosphate to form 1-acyl-sn-glycerol 3-phosphate (lysophosphatidic acid or LPA). Third, the enzyme 1-acyl-sn-glycerol-3-phosphate acyltransferase converts LPA into phosphatidic acid (PA or 1,2-diacyl-sn-glycerol 3-phosphate) by esterifying an acyl-group to the sn-2 position of the glycerol backbone. PA is then transferred to the inner mitochondrial membrane to continue cardiolipin synthesis. Fourth, magnesium-dependent phosphatidate cytidylyltransferase catalyzes the conversion of PA into CDP-diacylglycerol. Fifth, CDP-diacylglycerol--glycerol-3-phosphate 3-phosphatidyltransferase synthesizes phosphatidylglycerophosphate (PGP). Sixth, phosphatidylglycerophosphatase and protein-tyrosine phosphatase dephosphorylates PGP to form phosphatidylglycerol (PG). Last, cardiolipin synthase catalyzes the synthesis of cardiolipin by transferring a phosphatidyl group from a second CDP-diacylglycerol to PG. It requires a divalent metal cation cofactor.